AGORA2 Clostridium perfringens CPE str F4969: Pyrimidine catabolism
Organism: Clostridium perfringens CPE str F4969
17 reactions and 20 genes.

1. ATP:2-deoxy-5-hydroxymethylcytidine-5-diphosphate phosphotransferase (2DOHMC5DPT)
   2-Deoxy-5-hydroxymethylcytidine-5-diphosphate + ATP <-> 2-Deoxy-5-hydroxymethylcytidine-5-triphosphate + ADP  (cytosol)
   Genes: WP_003451216.1

2. Cytosine Deaminase (CSND), EC 3.5.4.1
   cytosine + Water + proton -> Ammonium + uracil  (cytosol)
   Genes: WP_004458196.1 or AC5_RS10510

3. Pyrimidine-Nucleoside Phosphorylase (Uracil) (PYNP2r), EC 2.4.2.2, 2.4.2.3
   hydrogenphosphate + Uridine <-> alpha-D-Ribose 1-phosphate + uracil  (cytosol)
   Genes: (WP_003468998.1 or AC5_RS10665) or (AC5_RS02250 or WP_003450293.1)

4. pyrimidine nucleoside phosphorylase cytosine (PYNP1r), EC 2.4.2.2
   cytosine + alpha-D-Ribose 1-phosphate <-> Cytidine + hydrogenphosphate  (cytosol)
   Genes: WP_003468998.1 or AC5_RS10665

5. Cytidine Deaminase (CYTD), EC 3.5.4.5
   Cytidine + Water + proton -> Ammonium + Uridine  (cytosol)
   Genes: (WP_003470410.1 or AC5_RS03470 or WP_003455057.1) or (AC5_RS10740 or WP_003470299.1)

6. dCMP deaminase irreversible (DCMPDAi)
   dCMP + Water + proton -> dUMP + Ammonium  (cytosol)
   Genes: AC5_RS15250

7. 5-Nucleotidase (dUMP) (NTD1), EC 3.1.3.5, 3.1.3.89
   dUMP + Water -> Deoxyuridine + hydrogenphosphate  (cytosol)
   Genes: AC5_RS09390 or AC5_RS09395

8. dCTP aminohydrolase (dUMP-forming) (DCTPAH)
   dCTP + 2 Water -> dUMP + Ammonium + Diphosphate  (cytosol)
   Genes: WP_003470410.1 or AC5_RS03470 or WP_003455057.1

9. Dihydropyrimidinase (5, 6-Dihydrouracil) (DHPM1), EC 3.5.2.2
   5,6-dihydrouracil + Water -> N-carbamoyl-beta-alaninate + proton  (cytosol)
   Genes: AC5_RS04385

10. Dihydropyrimidinase (Dihydrothymine) (DHPM2), EC 3.5.2.2
   5,6-dihydrothymine + Water -> 3-Ureidoisobutyrate + proton  (cytosol)
   Genes: AC5_RS04385

11. DUTP Diphosphatase (DUTPDP), EC 3.6.1.-, 3.6.1.23, 3.6.1.9
   dUTP + Water -> dUMP + proton + Diphosphate  (cytosol)
   Genes: (AC5_RS08055 or AC5_RS07500) or (WP_003456601.1 or AC5_RS04375)

12. 5-Methylcytosine aminohydrolase (MCSNAH1r), EC 3.5.4.1
   5-Methylcytosine + Water + proton -> Ammonium + Thymine  (cytosol)
   Genes: WP_004458196.1 or AC5_RS10510

13. 5-Nucleotidase (UMP) (NTD2), EC 3.1.3.5
   Water + UMP -> hydrogenphosphate + Uridine  (cytosol)
   Genes: AC5_RS09395 or AC5_RS09390

14. 5-Nucleotidase (dCMP) (NTD3), EC 3.1.3.5, 3.1.3.89
   dCMP + Water -> Deoxycytidine + hydrogenphosphate  (cytosol)
   Genes: AC5_RS09395 or AC5_RS09390

15. Deoxycytidine Deaminase (DCYTD), EC 3.5.4.5
   Deoxycytidine + Water + proton -> Deoxyuridine + Ammonium  (cytosol)
   Genes: (AC5_RS03470 or WP_003470410.1 or WP_003455057.1) or (AC5_RS10740 or WP_003470299.1)

16. 5-Nucleotidase (CMP) (NTD4), EC 3.1.3.5, 3.1.3.91
   CMP + Water -> Cytidine + hydrogenphosphate  (cytosol)
   Genes: AC5_RS09390 or AC5_RS09395

17. 5-Nucleotidase (dTMP) (NTD5), EC 3.1.3.35, 3.1.3.5, 3.1.3.89
   dTMP + Water -> hydrogenphosphate + Thymidine  (cytosol)
   Genes: AC5_RS09390 or AC5_RS09395